Tetracycline biosynthesis in Streptococcus pneumoniae (strain ST556)
Subsystem of Path2Models BMID000000142263, a genome-scale metabolic model of Streptococcus pneumoniae (strain ST556). It holds 1 reaction and 4 genes.
The model assigns no subsystems; reactions are grouped by the KEGG pathway of their KEGG reaction, so a group may be only a fragment of its pathway. Arrows are two-way because the pipeline did not curate directions.

reaction | equation | compartment | EC | gene rule | PMID
Acetyl-CoA:carbon-dioxide ligase (ADP-forming) | H(+) + malonyl-CoA(5-) + ADP + phosphate <-> acetyl-CoA(4-) + ATP + bicarbonate | intracellular | 6.4.1.2 | MYY_0493 or MYY_0495 or MYY_0496 or MYY_0497 | -

Genes: MYY_0493, MYY_0495, MYY_0496, MYY_0497